A KEGG organism pathway
Organism: Yersinia pseudotuberculosis IP 32953 (serotype 1) (Prokaryotes > Bacteria > Enterobacteria > Yersinia)
The steps and any description are KEGG's general ones. This genome's genes are matched to them by orthology.

Reaction sequence 1:
(1) 3-Phospho-D-glycerate => 3-Phosphonooxypyruvate. 3-Phospho-D-glycerate + NAD+ <=> 3-Phosphonooxypyruvate + NADH + H+ (R01513, EC 1.1.1.95). Catalysed by D-3-phosphoglycerate dehydrogenase / 2-oxoglutarate reductase: BZ17_1201, serA (BZ17_3422).
(2) 3-Phosphonooxypyruvate => O-Phospho-L-serine. O-Phospho-L-serine + 2-Oxoglutarate <=> 3-Phosphonooxypyruvate + L-Glutamate (R04173, EC 2.6.1.52). Catalysed by phosphoserine aminotransferase: serC (BZ17_1104).
(3) O-Phospho-L-serine => L-Serine. O-Phospho-L-serine + H2O <=> L-Serine + Orthophosphate (R00582, EC 3.1.3.3). Catalysed by phosphoserine phosphatase: serB (BZ17_1973).

Reaction sequence 2 (genes listed for only part of it):
(1) Formaldehyde => Glycerone. Reaction R01440. No gene is listed for this step.
(2) Glycerone => Glycerone phosphate. Reaction R01011. No gene is listed for this step.
(3) Glycerone phosphate <=> D-Fructose 1,6-bisphosphate. D-Fructose 1,6-bisphosphate <=> Glycerone phosphate + D-Glyceraldehyde 3-phosphate (R01068, EC 4.1.2.13). Catalysed by fructose-bisphosphate aldolase, class II: BZ17_2782, fbaA (BZ17_3416).
(4) D-Fructose 1,6-bisphosphate => D-Fructose 6-phosphate. D-Fructose 1,6-bisphosphate + H2O <=> D-Fructose 6-phosphate + Orthophosphate (R00762, EC 3.1.3.11). Catalysed by fructose-1,6-bisphosphatase II: glpX (BZ17_2510); fructose-1,6-bisphosphatase I: BZ17_2109.

Further reactions:
  Glycine => L-Serine. 5,10-Methylenetetrahydrofolate + Glycine + H2O <=> Tetrahydrofolate + L-Serine (R00945, EC 2.1.2.1). Catalysed by glycine hydroxymethyltransferase: BZ17_3763.
  2-Phospho-D-glycerate <=> Phosphoenolpyruvate. 2-Phospho-D-glycerate <=> Phosphoenolpyruvate + H2O (R00658, EC 4.2.1.11). Catalysed by enolase 1/2/3: eno (BZ17_1801).
  Phosphoenolpyruvate => Oxaloacetate. Orthophosphate + Oxaloacetate <=> H2O + Phosphoenolpyruvate + CO2 (R00345, EC 4.1.1.31). Catalysed by phosphoenolpyruvate carboxylase: BZ17_2488.
  Oxaloacetate => (S)-Malate. (S)-Malate + NAD+ <=> Oxaloacetate + NADH + H+ (R00342, EC 1.1.1.37). Catalysed by malate dehydrogenase: mdh (BZ17_2105).
  Acetate <=> Acetyl phosphate. ATP + Acetate <=> ADP + Acetyl phosphate (R00315, EC 2.7.2.1). Catalysed by acetate kinase: ackA (BZ17_4042).
  Acetyl phosphate <=> Acetyl-CoA. Acetyl-CoA + Orthophosphate <=> CoA + Acetyl phosphate (R00230, EC 2.3.1.8). Catalysed by phosphate acetyltransferase: pta (BZ17_4041).
  Acetate <=> Acetyl-CoA. ATP + Acetate + CoA <=> AMP + Diphosphate + Acetyl-CoA (R00235, EC 6.2.1.1). Catalysed by acetyl-CoA synthetase: acs (BZ17_2260).
  (2R)-3-Sulfolactate => 3-Sulfopyruvate. (2R)-3-Sulfolactate + NAD+ <=> 3-Sulfopyruvate + NADH + H+ (R07136, EC 1.1.1.37). Catalysed by malate dehydrogenase: mdh.
  D-Fructose 6-phosphate => D-Fructose 1,6-bisphosphate. ATP + D-Fructose 6-phosphate <=> ADP + D-Fructose 1,6-bisphosphate (R00756, EC 2.7.1.11). Catalysed by 6-phosphofructokinase 1: pfkA (BZ17_2522).
  L-Serine => 5,10-Methylenetetrahydromethanopterin. L-Serine + 5,6,7,8-Tetrahydromethanopterin <=> 5,10-Methylenetetrahydromethanopterin + Glycine + H2O (R09099, EC 2.1.2.1). Catalysed by glycine hydroxymethyltransferase: BZ17_3763.
  2-Phospho-D-glycerate <=> 3-Phospho-D-glycerate (R01518, EC 5.4.2.11, 5.4.2.12). Catalysed by 2,3-bisphosphoglycerate-dependent phosphoglycerate mutase: gpmA (BZ17_1363); 2,3-bisphosphoglycerate-independent phosphoglycerate mutase: gpmI (BZ17_2535); 2,3-bisphosphoglycerate-dependent phosphoglycerate mutase: BZ17_1960.
  Formate => CO2. Formate + NAD+ <=> H+ + CO2 + NADH (R00519, EC 1.17.1.9). Catalysed by formate dehydrogenase major subunit: fdnG (BZ17_2652), BZ17_2653; formate dehydrogenase iron-sulfur subunit: fdxH (BZ17_2651); formate dehydrogenase subunit gamma: BZ17_2650.
  CO2 => Formate. CO2 + Hydrogen <=> Formate (R12754, EC 1.17.98.5). Catalysed by formate dehydrogenase (hydrogenase) / hydrogen-dependent carbon dioxide reductase: BZ17_2171.
  Pyruvate => Phosphoenolpyruvate. ATP + Pyruvate + H2O <=> AMP + Phosphoenolpyruvate + Orthophosphate (R00199, EC 2.7.9.2). Catalysed by pyruvate, water dikinase: ppsA (BZ17_136).
  S-(Hydroxymethyl)glutathione => S-Formylglutathione. S-(Hydroxymethyl)glutathione + NAD+ <=> S-Formylglutathione + NADH + H+ (R06983, EC 1.1.1.284). Catalysed by S-(hydroxymethyl)glutathione dehydrogenase / alcohol dehydrogenase: BZ17_998.
  S-Formylglutathione => Formate. S-Formylglutathione + H2O <=> Formate + Glutathione (R00527, EC 3.1.2.12). Catalysed by S-formylglutathione hydrolase: fghA (BZ17_999).
  5,6,7,8-Tetrahydromethanopterin + Formaldehyde => 5,10-Methylenetetrahydromethanopterin. 5,6,7,8-Tetrahydromethanopterin + Formaldehyde <=> 5,10-Methylenetetrahydromethanopterin + H2O (R08058, EC 4.2.1.147). Catalysed by 5,6,7,8-tetrahydromethanopterin hydro-lyase: fae (BZ17_4134).

This pathway is Methane metabolism - Yersinia pseudotuberculosis IP 32953 (serotype 1).
KEGG pathway ypo00680
Class: Metabolism > Energy metabolism

Methane is metabolized principally by methanotrophs and methanogens in the global carbon cycle. Methanotrophs consume methane as the only source of carbon, while methanogens produce methane as a metabolic byproduct. Methylotrophs, which are microorganisms that can obtain energy for growth by oxidizing one-carbon compounds, such as methanol and methane, are situated between methanotrophs and methanogens. Methanogens can obtain energy for growth by converting a limited number of substrates to methane under anaerobic conditions. Three types of methanogenic pathways are known: CO2 to methane, methanol to methane, and acetate to methane. Methanogens use 2-mercaptoethanesulfonate (CoM; coenzyme M) as the terminal methyl carrier in methanogenesis and have four enzymes for CoM biosynthesis. Coenzyme B-Coenzyme M heterodisulfide reductase (Hdr), requiring for the final reaction steps of methanogenic pathway, is divided into two types: cytoplasmic HdrABC in most methanogens and membrane-bound HdrED in Methanosarcina species. In methanotrophs and methyltrophs methane is oxidized to form formaldehyde, which is at the diverging point for further oxidation to CO2 for energy source and assimilation for biosynthesis. There are three pathways that convert formaldehyde to C2 or C3 compounds: serine pathway, ribulose monophosphate pathway, and xylulose monophosphate pathway. The first two pathways are found in prokaryotes and the third is found in yeast. As a special case of methylotrophs, various amines can be used as carbon sources in trimethylamine metabolism.

Modules complete in this genome:
  Serine biosynthesis, glycerate-3P => serine (M00020)
